One subsystem of UTI89 (AuReMe/MeneVal), a genome-scale metabolic model of an organism or community that the file does not name: 10 reactions and 13 genes.

1. hypothetical protein YgfA
   a (6S)-5-formyltetrahydrofolate + ATP → a 5,10-methenyltetrahydrofolate + ADP + phosphate  (cytosol)
   Genes: UTI89_C3298

2. 5,10-methylene-tetrahydrofolate dehydrogenase; 5,10-methylene-tetrahydrofolate cyclohydrolase
   a 5,10-methenyltetrahydrofolate + H2O ⇌ an N10-formyltetrahydrofolate + H+  (cytosol)
   Genes: UTI89_C0559

3. 5,10-methylene-tetrahydrofolate dehydrogenase; 5,10-methylene-tetrahydrofolate cyclohydrolase
   a 5,10-methylenetetrahydrofolate + NADP+ ⇌ a 5,10-methenyltetrahydrofolate + NADPH  (cytosol)
   Genes: UTI89_C0559

4. regulator for metE and MetH
   L-homocysteine + a 5-methyltetrahydrofolate → L-methionine + a tetrahydrofolate  (cytosol)
   Genes: (UTI89_C4577) or (UTI89_C4392)

5. hypothetical protein YegO
   formate + a tetrahydrofolate + ATP → phosphate + an N10-formyltetrahydrofolate + ADP  (cytosol)
   Genes: UTI89_C2351

6. decarboxylating glycine dehydrogenase
   glycine + a tetrahydrofolate + NAD+ ⇌ a 5,10-methylenetetrahydrofolate + ammonium + CO2 + NADH  (cytosol)
   Genes: (UTI89_C3288) or (UTI89_C3290) or (UTI89_C3289)

7. serine hydroxymethyltransferase
   L-serine + a tetrahydrofolate ⇌ a 5,10-methylenetetrahydrofolate + glycine + H2O  (cytosol)
   Genes: UTI89_C2870

8. ornithine cyclodeaminase
   a 5,10-methylenetetrahydrofolate + dUMP → dTMP + a 7,8-dihydrofolate  (cytosol)
   Genes: (UTI89_C3229) or (UTI89_C4433)

9. dihydrofolate reductase
   a 7,8-dihydrofolate + NADPH + H+ → a tetrahydrofolate + NADP+  (cytosol)
   Genes: (UTI89_C0054) or (UTI89_C1794)

10. thymidylate synthetase
   a 5,10-methylenetetrahydrofolate + dUMP → dTMP + a 7,8-dihydrofolate  (cytosol)
   Genes: (UTI89_C3229) or (UTI89_C4433)

Genes: UTI89_C3298, UTI89_C0054, UTI89_C1794, UTI89_C2351, UTI89_C3288, UTI89_C3290, UTI89_C3289, UTI89_C2870, UTI89_C4577, UTI89_C4392, UTI89_C0559, UTI89_C3229, UTI89_C4433

Subsystem: folate transformations II